# Biosynthesis of cofactors - Acinetobacter tibetensis (part 1 of 2)
KEGG pathway atz01240
Organism: Acinetobacter tibetensis (Prokaryotes > Bacteria > other Gammaproteobacteria > Acinetobacter)
Derived from the reference map by orthology, which does not show that the pathway is active here.
Class: Pathway map

Heme biosynthesis, plants and bacteria, glutamate => heme (module M00121, complete in this genome)
1) L-Glutamate => L-Glutamyl-tRNA(Glu). tRNA(Glu) + L-Glutamate + ATP <=> L-Glutamyl-tRNA(Glu) + Diphosphate + AMP (R05578, EC 6.1.1.17). Catalysed by glutamyl-tRNA synthetase: gltX (M5E07_01150).
2) L-Glutamyl-tRNA(Glu) => (S)-4-Amino-5-oxopentanoate. L-Glutamyl-tRNA(Glu) + NADPH + H+ <=> (S)-4-Amino-5-oxopentanoate + tRNA(Glu) + NADP+ (R04109, EC 1.2.1.70). Catalysed by glutamyl-tRNA reductase: hemA (M5E07_11920).
3) (S)-4-Amino-5-oxopentanoate => 5-Aminolevulinate. 5-Aminolevulinate <=> (S)-4-Amino-5-oxopentanoate (R02272, EC 5.4.3.8). Catalysed by glutamate-1-semialdehyde 2,1-aminomutase: hemL (M5E07_10865).
4) 5-Aminolevulinate => Porphobilinogen. 2 5-Aminolevulinate <=> Porphobilinogen + 2 H2O (R00036, EC 4.2.1.24). Catalysed by porphobilinogen synthase: hemB (M5E07_03475).
5) Porphobilinogen => Hydroxymethylbilane. 4 Porphobilinogen + H2O <=> Hydroxymethylbilane + 4 Ammonia (R00084, EC 2.5.1.61). Catalysed by hydroxymethylbilane synthase: hemC (M5E07_14960).
6) Hydroxymethylbilane => Uroporphyrinogen III. Hydroxymethylbilane <=> Uroporphyrinogen III + H2O (R03165, EC 4.2.1.75). Catalysed by uroporphyrinogen-III synthase: M5E07_14955.
7) Uroporphyrinogen III => Coproporphyrinogen III. Uroporphyrinogen III <=> Coproporphyrinogen III + 4 CO2 (R03197, EC 4.1.1.37). Catalysed by uroporphyrinogen decarboxylase: hemE (M5E07_04780), hemE (M5E07_08355).
8) Coproporphyrinogen III => Protoporphyrinogen IX. Coproporphyrinogen III + Oxygen <=> Protoporphyrinogen IX + 2 CO2 + 2 H2O (R03220, EC 1.3.3.3). Catalysed by coproporphyrinogen III oxidase: hemF (M5E07_01555). Alternatively: Coproporphyrinogen III + 2 S-Adenosyl-L-methionine <=> Protoporphyrinogen IX + 2 CO2 + 2 L-Methionine + 2 5'-Deoxyadenosine (R06895, EC 1.3.98.3). Catalysed by oxygen-independent coproporphyrinogen III oxidase: hemN (M5E07_01560).
9) Protoporphyrinogen IX => Protoporphyrin. Protoporphyrinogen IX + 3 Acceptor <=> Protoporphyrin + 3 Reduced acceptor (R12605, EC 1.3.99.-). Catalysed by protoporphyrinogen IX oxidase: M5E07_03280.
10) Protoporphyrin => Heme. Protoporphyrin + Fe2+ <=> Heme + 2 H+ (R00310, EC 4.98.1.1). Catalysed by protoporphyrin/coproporphyrin ferrochelatase: hemH (M5E07_14360).

Pimeloyl-ACP biosynthesis, BioC-BioH pathway, malonyl-ACP => pimeloyl-ACP (module M00572, complete in this genome)
1) Malonyl-[acyl-carrier protein] => Malonyl-[acp] methyl ester. S-Adenosyl-L-methionine + Malonyl-[acyl-carrier protein] <=> S-Adenosyl-L-homocysteine + Malonyl-[acp] methyl ester (R09543, EC 2.1.1.197). Catalysed by malonyl-CoA O-methyltransferase: bioC (M5E07_12730).
2) Malonyl-[acp] methyl ester => 3-Ketoglutaryl-[acp] methyl ester. Malonyl-[acp] methyl ester + Malonyl-[acyl-carrier protein] <=> 3-Ketoglutaryl-[acp] methyl ester + CO2 + Acyl-carrier protein (R10115, EC 2.3.1.179, 2.3.1.41). Catalysed by 3-oxoacyl-[acyl-carrier-protein] synthase I: M5E07_03285, M5E07_05645; 3-oxoacyl-[acyl-carrier-protein] synthase II: M5E07_05660.
3) 3-Ketoglutaryl-[acp] methyl ester => 3-Hydroxyglutaryl-[acp] methyl ester. 3-Ketoglutaryl-[acp] methyl ester + NADPH + H+ <=> 3-Hydroxyglutaryl-[acp] methyl ester + NADP+ (R10116, EC 1.1.1.100). Catalysed by 3-oxoacyl-[acyl-carrier protein] reductase: M5E07_05655, M5E07_06795, M5E07_07315, fabG (M5E07_12620).
4) 3-Hydroxyglutaryl-[acp] methyl ester => Enoylglutaryl-[acp] methyl ester. 3-Hydroxyglutaryl-[acp] methyl ester <=> Enoylglutaryl-[acp] methyl ester + H2O (R10117, EC 4.2.1.59). Catalysed by 3-hydroxyacyl-[acyl-carrier-protein] dehydratase: fabZ (M5E07_09120).
5) Enoylglutaryl-[acp] methyl ester => Glutaryl-[acp] methyl ester. Enoylglutaryl-[acp] methyl ester + NADPH + H+ <=> Glutaryl-[acp] methyl ester + NADP+ (R10118, EC 1.3.1.10). Catalysed by enoyl-[acyl-carrier protein] reductase I: M5E07_02280.
6) Glutaryl-[acp] methyl ester => 3-Ketopimeloyl-[acp] methyl ester. Glutaryl-[acp] methyl ester + Malonyl-[acyl-carrier protein] <=> 3-Ketopimeloyl-[acp] methyl ester + CO2 + Acyl-carrier protein (R10119, EC 2.3.1.179, 2.3.1.41). Catalysed by 3-oxoacyl-[acyl-carrier-protein] synthase I: M5E07_03285, M5E07_05645; 3-oxoacyl-[acyl-carrier-protein] synthase II: M5E07_05660.
7) 3-Ketopimeloyl-[acp] methyl ester => 3-Hydroxypimeloyl-[acp] methyl ester. 3-Ketopimeloyl-[acp] methyl ester + NADPH + H+ <=> 3-Hydroxypimeloyl-[acp] methyl ester + NADP+ (R10120, EC 1.1.1.100). Catalysed by 3-oxoacyl-[acyl-carrier protein] reductase: M5E07_05655, M5E07_06795, M5E07_07315, fabG.
8) 3-Hydroxypimeloyl-[acp] methyl ester => Enoylpimeloyl-[acp] methyl ester. 3-Hydroxypimeloyl-[acp] methyl ester <=> Enoylpimeloyl-[acp] methyl ester + H2O (R10121, EC 4.2.1.59). Catalysed by 3-hydroxyacyl-[acyl-carrier-protein] dehydratase: fabZ.
9) Enoylpimeloyl-[acp] methyl ester => Pimeloyl-[acyl-carrier protein] methyl ester. Enoylpimeloyl-[acp] methyl ester + NADPH + H+ <=> Pimeloyl-[acyl-carrier protein] methyl ester + NADP+ (R10122, EC 1.3.1.10). Catalysed by enoyl-[acyl-carrier protein] reductase I: M5E07_02280.
10) Pimeloyl-[acyl-carrier protein] methyl ester => Pimeloyl-[acyl-carrier protein]. Pimeloyl-[acyl-carrier protein] methyl ester + H2O <=> Pimeloyl-[acyl-carrier protein] + Methanol (R09725, EC 3.1.1.85). Catalysed by pimeloyl-[acyl-carrier protein] methyl ester esterase: M5E07_12745.

Siroheme biosynthesis, glutamyl-tRNA => siroheme (module M00846, complete in this genome)
1) L-Glutamyl-tRNA(Glu) => (S)-4-Amino-5-oxopentanoate. Reaction R04109 (hemA), as in step 2 of module M00121.
2) (S)-4-Amino-5-oxopentanoate => 5-Aminolevulinate. Reaction R02272 (hemL), as in step 3 of module M00121.
3) 5-Aminolevulinate => Porphobilinogen. Reaction R00036 (hemB), as in step 4 of module M00121.
4) Porphobilinogen => Hydroxymethylbilane. Reaction R00084 (hemC), as in step 5 of module M00121.
5) Hydroxymethylbilane => Uroporphyrinogen III. Reaction R03165 (M5E07_14955), as in step 6 of module M00121.
6) Uroporphyrinogen III => Precorrin 2. 2 S-Adenosyl-L-methionine + Uroporphyrinogen III <=> 2 S-Adenosyl-L-homocysteine + Precorrin 2 (R03194, EC 2.1.1.107). Catalysed by uroporphyrin-III C-methyltransferase / precorrin-2 dehydrogenase / sirohydrochlorin ferrochelatase: cysG (M5E07_12075).
7) Precorrin 2 => Sirohydrochlorin. Precorrin 2 + NAD+ <=> Sirohydrochlorin + NADH + H+ (R03947, EC 1.3.1.76). Catalysed by uroporphyrin-III C-methyltransferase / precorrin-2 dehydrogenase / sirohydrochlorin ferrochelatase: cysG.
8) Sirohydrochlorin => Siroheme. Siroheme + 2 H+ <=> Fe2+ + Sirohydrochlorin (R02864, EC 4.99.1.4). Catalysed by uroporphyrin-III C-methyltransferase / precorrin-2 dehydrogenase / sirohydrochlorin ferrochelatase: cysG.

Tetrahydrofolate biosynthesis, GTP => THF (module M00126, complete in this genome)
1) GTP => Formamidopyrimidine nucleoside triphosphate. GTP + H2O <=> Formamidopyrimidine nucleoside triphosphate (R00428, EC 3.5.4.16). Catalysed by GTP cyclohydrolase IA: folE (M5E07_04815).
2) Formamidopyrimidine nucleoside triphosphate => 2,5-Diaminopyrimidine nucleoside triphosphate. Formamidopyrimidine nucleoside triphosphate + H2O <=> 2,5-Diaminopyrimidine nucleoside triphosphate + Formate (R05046, EC 3.5.4.16). Catalysed by GTP cyclohydrolase IA: folE.
3) 2,5-Diaminopyrimidine nucleoside triphosphate <=> 2,5-Diamino-6-(5'-triphosphoryl-3',4'-trihydroxy-2'-oxopentyl)-amino-4-oxopyrimidine (R05048, EC 3.5.4.16). Catalysed by GTP cyclohydrolase IA: folE.
4) 2,5-Diamino-6-(5'-triphosphoryl-3',4'-trihydroxy-2'-oxopentyl)-amino-4-oxopyrimidine => 7,8-Dihydroneopterin 3'-triphosphate. 7,8-Dihydroneopterin 3'-triphosphate + H2O <=> 2,5-Diamino-6-(5'-triphosphoryl-3',4'-trihydroxy-2'-oxopentyl)-amino-4-oxopyrimidine (R04639, EC 3.5.4.16). Catalysed by GTP cyclohydrolase IA: folE.
5) 7,8-Dihydroneopterin 3'-triphosphate => Dihydroneopterin phosphate. Reaction R04638. No gene is listed for this step.
6) Dihydroneopterin phosphate => 7,8-Dihydroneopterin. Reaction R04621. No gene is listed for this step.
- Alternative to steps 5-6: 7,8-Dihydroneopterin 3'-triphosphate => 7,8-Dihydroneopterin. 7,8-Dihydroneopterin 3'-triphosphate + 3 H2O <=> 7,8-Dihydroneopterin + 3 Orthophosphate (R04620, EC 3.1.3.1). Catalysed by alkaline phosphatase D: M5E07_04125.
7) 7,8-Dihydroneopterin => 6-(Hydroxymethyl)-7,8-dihydropterin. 7,8-Dihydroneopterin <=> Glycolaldehyde + 6-(Hydroxymethyl)-7,8-dihydropterin (R03504, EC 4.1.2.25). Catalysed by 7,8-dihydroneopterin aldolase/epimerase/oxygenase: folB (M5E07_07140).
8) 6-(Hydroxymethyl)-7,8-dihydropterin => 6-Hydroxymethyl-7,8-dihydropterin diphosphate. ATP + 6-(Hydroxymethyl)-7,8-dihydropterin <=> AMP + 6-Hydroxymethyl-7,8-dihydropterin diphosphate (R03503, EC 2.7.6.3). Catalysed by 2-amino-4-hydroxy-6-hydroxymethyldihydropteridine diphosphokinase: folK (M5E07_02790), M5E07_07145.
9) From the product of step 7: 6-(Hydroxymethyl)-7,8-dihydropterin => Dihydropteroate. 6-(Hydroxymethyl)-7,8-dihydropterin + 4-Aminobenzoate <=> Dihydropteroate + H2O (R03066, EC 2.5.1.15). Catalysed by dihydropteroate synthase: folP (M5E07_04105).
10) From the product of step 8: 6-Hydroxymethyl-7,8-dihydropterin diphosphate => Dihydropteroate. 6-Hydroxymethyl-7,8-dihydropterin diphosphate + 4-Aminobenzoate <=> Diphosphate + Dihydropteroate (R03067, EC 2.5.1.15). Catalysed by dihydropteroate synthase: folP.
11) Dihydropteroate => Dihydrofolate. ATP + Dihydropteroate + L-Glutamate <=> ADP + Orthophosphate + Dihydrofolate (R02237, EC 6.3.2.12, 6.3.2.17). Catalysed by dihydrofolate synthase / folylpolyglutamate synthase: folC (M5E07_13425).
12) Dihydrofolate <=> Tetrahydrofolate. Tetrahydrofolate + NAD+ <=> Dihydrofolate + NADH + H+ (R00936, EC 1.5.1.3). Catalysed by dihydrofolate reductase: M5E07_13825. Alternatively: Tetrahydrofolate + NADP+ <=> Dihydrofolate + NADPH + H+ (R00939, EC 1.5.1.3). Catalysed by dihydrofolate reductase: M5E07_13825.

Pyrimidine ribonucleotide biosynthesis, UMP => UDP/UTP,CDP/CTP (module M00052, complete in this genome)
1) UMP <=> UDP. ATP + UMP <=> ADP + UDP (R00158, EC 2.7.4.22). Catalysed by uridylate kinase: pyrH (M5E07_09165).
2) UDP <=> UTP. ATP + UDP <=> ADP + UTP (R00156, EC 2.7.4.6). Catalysed by nucleoside-diphosphate kinase: ndk (M5E07_02370).
3) UTP => CTP. ATP + UTP + Ammonia <=> ADP + Orthophosphate + CTP (R00571, EC 6.3.4.2). Catalysed by CTP synthase: M5E07_08920. Alternatively: ATP + UTP + L-Glutamine + H2O <=> ADP + Orthophosphate + CTP + L-Glutamate (R00573, EC 6.3.4.2). Catalysed by CTP synthase: M5E07_08920.
4) CTP <=> CDP. ATP + CDP <=> ADP + CTP (R00570, EC 2.7.4.6). Catalysed by nucleoside-diphosphate kinase: ndk.

Coenzyme A biosynthesis, pantothenate => CoA (module M00120, complete in this genome)
1) Pantothenate => D-4'-Phosphopantothenate. ATP + Pantothenate <=> ADP + D-4'-Phosphopantothenate (R03018, EC 2.7.1.33). Catalysed by type III pantothenate kinase: M5E07_12800.
2) D-4'-Phosphopantothenate => (R)-4'-Phosphopantothenoyl-L-cysteine. CTP + D-4'-Phosphopantothenate + L-Cysteine <=> CMP + Diphosphate + (R)-4'-Phosphopantothenoyl-L-cysteine (R04231, EC 6.3.2.5). Catalysed by phosphopantothenoylcysteine decarboxylase / phosphopantothenate---cysteine ligase: coaBC (M5E07_02230).
3) (R)-4'-Phosphopantothenoyl-L-cysteine => Pantetheine 4'-phosphate. (R)-4'-Phosphopantothenoyl-L-cysteine <=> Pantetheine 4'-phosphate + CO2 (R03269, EC 4.1.1.36). Catalysed by phosphopantothenoylcysteine decarboxylase / phosphopantothenate---cysteine ligase: coaBC.
4) Pantetheine 4'-phosphate => Dephospho-CoA. ATP + Pantetheine 4'-phosphate <=> Diphosphate + Dephospho-CoA (R03035, EC 2.7.7.3). Catalysed by pantetheine-phosphate adenylyltransferase: coaD (M5E07_11885).
5) Dephospho-CoA => CoA. ATP + Dephospho-CoA <=> ADP + CoA (R00130, EC 2.7.1.24). Catalysed by dephospho-CoA kinase: coaE (M5E07_14630).

Biotin biosynthesis, pimeloyl-ACP/CoA => biotin (module M00123, complete in this genome)
1) Pimeloyl-[acyl-carrier protein] => 8-Amino-7-oxononanoate. Pimeloyl-[acyl-carrier protein] + L-Alanine <=> 8-Amino-7-oxononanoate + Acyl-carrier protein + CO2 (R10124, EC 2.3.1.47). Catalysed by 8-amino-7-oxononanoate synthase: M5E07_12735.
2) New starting compound: Pimeloyl-CoA => 8-Amino-7-oxononanoate. Pimeloyl-CoA + L-Alanine <=> 8-Amino-7-oxononanoate + CoA + CO2 (R03210, EC 2.3.1.47). Catalysed by 8-amino-7-oxononanoate synthase: M5E07_12735.
3) 8-Amino-7-oxononanoate => 7,8-Diaminononanoate. S-Adenosyl-L-methionine + 8-Amino-7-oxononanoate <=> S-Adenosyl-4-methylthio-2-oxobutanoate + 7,8-Diaminononanoate (R03231, EC 2.6.1.62). Catalysed by adenosylmethionine---8-amino-7-oxononanoate aminotransferase: bioA (M5E07_12740).
4) 7,8-Diaminononanoate => Dethiobiotin. ATP + 7,8-Diaminononanoate + CO2 <=> ADP + Orthophosphate + Dethiobiotin (R03182, EC 6.3.3.3). Catalysed by dethiobiotin synthetase: bioD (M5E07_12725).
5) Dethiobiotin => Biotin. Dethiobiotin + Sulfur donor + 2 S-Adenosyl-L-methionine + 2 e- + 2 H+ <=> Biotin + 2 L-Methionine + 2 5'-Deoxyadenosine (R01078, EC 2.8.1.6). Catalysed by biotin synthase: bioB (M5E07_06270), bioB (M5E07_08050).

Adenine ribonucleotide biosynthesis, IMP => ADP,ATP (module M00049, complete in this genome)
1) IMP => N6-(1,2-Dicarboxyethyl)-AMP. GTP + IMP + L-Aspartate <=> GDP + Orthophosphate + N6-(1,2-Dicarboxyethyl)-AMP (R01135, EC 6.3.4.4). Catalysed by adenylosuccinate synthase: M5E07_06180.
2) N6-(1,2-Dicarboxyethyl)-AMP => AMP. N6-(1,2-Dicarboxyethyl)-AMP <=> Fumarate + AMP (R01083, EC 4.3.2.2). Catalysed by adenylosuccinate lyase: purB (M5E07_05490).
3) AMP => ADP. ATP + AMP <=> 2 ADP (R00127, EC 2.7.4.3). Catalysed by adenylate kinase: adk (M5E07_11645).
4) ADP => ATP. ATP + NDP <=> ADP + Nucleoside triphosphate (R00331, EC 2.7.4.6). Catalysed by nucleoside-diphosphate kinase: ndk.

Lipoic acid biosynthesis, plants and bacteria, octanoyl-ACP => dihydrolipoyl-E2/H (module M00881, complete in this genome)
1) Octanoyl-[acp] => [Lipoyl-carrier protein E2]-N6-octanoyl-L-lysine. Octanoyl-[acp] + Lipoyl-carrier protein E2 <=> [Lipoyl-carrier protein E2]-N6-octanoyl-L-lysine + Acyl-carrier protein (R12427, EC 2.3.1.181). Catalysed by lipoyl(octanoyl) transferase: lipB (M5E07_12035).
2) [Lipoyl-carrier protein E2]-N6-octanoyl-L-lysine => Enzyme N6-(dihydrolipoyl)lysine. [Lipoyl-carrier protein E2]-N6-octanoyl-L-lysine + [Fe-S] cluster scaffold protein carrying a [4Fe-4S]2+ cluster + 2 S-Adenosyl-L-methionine + 2 Reduced [2Fe-2S] ferredoxin + 8 H+ <=> Enzyme N6-(dihydrolipoyl)lysine + [Fe-S] cluster scaffold protein + 2 Hydrogen sulfide + 4 Fe2+ + 2 L-Methionine + 2 5'-Deoxyadenosine + 2 Oxidized [2Fe-2S] ferredoxin (R12423, EC 2.8.1.8). Catalysed by lipoyl synthase: lipA (M5E07_08440), lipA (M5E07_11050).
3) From the substrate of step 1: Octanoyl-[acp] => [Glycine cleavage system H]-N6-octanoyl-L-lysine. Octanoyl-[acp] + Glycine cleavage system H <=> [Glycine cleavage system H]-N6-octanoyl-L-lysine + Acyl-carrier protein (R12428, EC 2.3.1.181). Catalysed by lipoyl(octanoyl) transferase: lipB.
4) [Glycine cleavage system H]-N6-octanoyl-L-lysine => Dihydrolipoylprotein. [Glycine cleavage system H]-N6-octanoyl-L-lysine + [Fe-S] cluster scaffold protein carrying a [4Fe-4S]2+ cluster + 2 S-Adenosyl-L-methionine + 2 Reduced [2Fe-2S] ferredoxin + 8 H+ <=> Dihydrolipoylprotein + [Fe-S] cluster scaffold protein + 2 Hydrogen sulfide + 4 Fe2+ + 2 L-Methionine + 2 5'-Deoxyadenosine + 2 Oxidized [2Fe-2S] ferredoxin (R12424, EC 2.8.1.8). Catalysed by lipoyl synthase: lipA.

Glutathione biosynthesis, glutamate => glutathione (module M00118, complete in this genome)
1) L-Glutamate => gamma-L-Glutamyl-L-cysteine. ATP + L-Glutamate + L-Cysteine <=> ADP + Orthophosphate + gamma-L-Glutamyl-L-cysteine (R00894, EC 6.3.2.2). Catalysed by glutamate---cysteine ligase: gshA (M5E07_00390).
2) gamma-L-Glutamyl-L-cysteine => Glutathione. ATP + gamma-L-Glutamyl-L-cysteine + Glycine <=> ADP + Orthophosphate + Glutathione (R00497, EC 6.3.2.3). Catalysed by glutathione synthase: gshB (M5E07_00535).

Riboflavin biosynthesis, plants and bacteria, GTP => riboflavin/FMN/FAD (module M00125, partly present)
1) GTP => 2,5-Diamino-6-(5-phospho-D-ribosylamino)pyrimidin-4(3H)-one. GTP + 4 H2O <=> Formate + 2,5-Diamino-6-(5-phospho-D-ribosylamino)pyrimidin-4(3H)-one + 2 Orthophosphate (R00425, EC 3.5.4.25). Catalysed by GTP cyclohydrolase II: ribA (M5E07_01565), ribA (M5E07_03690); 3,4-dihydroxy 2-butanone 4-phosphate synthase / GTP cyclohydrolase II: ribBA (M5E07_15660).
2) 2,5-Diamino-6-(5-phospho-D-ribosylamino)pyrimidin-4(3H)-one => 5-Amino-6-(5'-phosphoribosylamino)uracil. 2,5-Diamino-6-(5-phospho-D-ribosylamino)pyrimidin-4(3H)-one + H2O <=> 5-Amino-6-(5'-phosphoribosylamino)uracil + Ammonia (R03459, EC 3.5.4.26). Catalysed by diaminohydroxyphosphoribosylaminopyrimidine deaminase / 5-amino-6-(5-phosphoribosylamino)uracil reductase: ribD (M5E07_15155).
3) 5-Amino-6-(5'-phosphoribosylamino)uracil => 5-Amino-6-(5'-phospho-D-ribitylamino)uracil. 5-Amino-6-(5'-phospho-D-ribitylamino)uracil + NADP+ <=> 5-Amino-6-(5'-phosphoribosylamino)uracil + NADPH + H+ (R03458, EC 1.1.1.193). Catalysed by diaminohydroxyphosphoribosylaminopyrimidine deaminase / 5-amino-6-(5-phosphoribosylamino)uracil reductase: ribD.
4) 5-Amino-6-(5'-phospho-D-ribitylamino)uracil => 5-Amino-6-(1-D-ribitylamino)uracil. Reaction R07280. No gene is listed for this step.
5) New starting compound: D-Ribulose 5-phosphate => L-3,4-Dihydroxybutan-2-one 4-phosphate. D-Ribulose 5-phosphate <=> L-3,4-Dihydroxybutan-2-one 4-phosphate + Formate (R07281, EC 4.1.99.12). Catalysed by 3,4-dihydroxy 2-butanone 4-phosphate synthase: ribB (M5E07_11980); 3,4-dihydroxy 2-butanone 4-phosphate synthase / GTP cyclohydrolase II: ribBA.
6) 5-Amino-6-(1-D-ribitylamino)uracil + L-3,4-Dihydroxybutan-2-one 4-phosphate => 6,7-Dimethyl-8-(D-ribityl)lumazine. 5-Amino-6-(1-D-ribitylamino)uracil + L-3,4-Dihydroxybutan-2-one 4-phosphate <=> 6,7-Dimethyl-8-(D-ribityl)lumazine + 2 H2O + Orthophosphate (R04457, EC 2.5.1.78). Catalysed by 6,7-dimethyl-8-ribityllumazine synthase: ribE (M5E07_15665).
7) 6,7-Dimethyl-8-(D-ribityl)lumazine => Riboflavin. 2 6,7-Dimethyl-8-(D-ribityl)lumazine <=> Riboflavin + 5-Amino-6-(1-D-ribitylamino)uracil (R00066, EC 2.5.1.9). Catalysed by riboflavin synthase: M5E07_15145.
8) Riboflavin => FMN. ATP + Riboflavin <=> ADP + FMN (R00549, EC 2.7.1.26). Catalysed by riboflavin kinase / FMN adenylyltransferase: ribF (M5E07_16015).
9) FMN => FAD. ATP + FMN <=> Diphosphate + FAD (R00161, EC 2.7.7.2). Catalysed by riboflavin kinase / FMN adenylyltransferase: ribF.

Ubiquinone biosynthesis, prokaryotes, chorismate (+ polyprenyl-PP) => ubiquinol (module M00117, partly present)
1) Chorismate <=> 4-Hydroxybenzoate. 4-Hydroxybenzoate + Pyruvate <=> Chorismate (R01302, EC 4.1.3.40). Catalysed by chorismate lyase: M5E07_11435.
2) 4-Hydroxybenzoate + all-trans-Polyprenyl diphosphate => 4-Hydroxy-3-polyprenylbenzoate. all-trans-Polyprenyl diphosphate + 4-Hydroxybenzoate <=> 4-Hydroxy-3-polyprenylbenzoate + Diphosphate (R05000, EC 2.5.1.39). Catalysed by 4-hydroxybenzoate polyprenyltransferase: ubiA (M5E07_11430).
3) 4-Hydroxy-3-polyprenylbenzoate => 2-Polyprenylphenol. Reaction R04985. No gene is listed for this step.
4) 2-Polyprenylphenol => 2-Polyprenyl-6-hydroxyphenol. 2-Polyprenylphenol + NADPH + H+ + Oxygen <=> 2-Polyprenyl-6-hydroxyphenol + NADP+ + H2O (R08768, EC 1.14.13.240). Catalysed by 2-polyprenylphenol 6-hydroxylase: M5E07_04365.
5) 2-Polyprenyl-6-hydroxyphenol => 2-Polyprenyl-6-methoxyphenol. 2-Polyprenyl-6-hydroxyphenol + S-Adenosyl-L-methionine <=> 2-Polyprenyl-6-methoxyphenol + S-Adenosyl-L-homocysteine (R08769, EC 2.1.1.222). Catalysed by 2-polyprenyl-6-hydroxyphenyl methylase / 3-demethylubiquinone-9 3-methyltransferase: ubiG (M5E07_15940).
6) 2-Polyprenyl-6-methoxyphenol => 2-Methoxy-6-all-trans-polyprenyl-1,4-benzoquinol. 2-Polyprenyl-6-methoxyphenol + Oxygen <=> 2-Methoxy-6-all-trans-polyprenyl-1,4-benzoquinol + H2O (R12658, EC 1.14.13.-). Catalysed by 2-octaprenyl-6-methoxyphenol hydroxylase: ubiH (M5E07_04360).
